Degradation of aromatic compounds - Arthrobacter sp. PAMC25284
KEGG pathway artc01220
Organism: Arthrobacter sp. PAMC25284 (Prokaryotes > Bacteria > Actinomycetota > Arthrobacter)
Genes are placed on KEGG's reference pathway by orthology. The organism may not use every step.
Only part of this genome's gene assignments is listed here.
Class: Pathway map

[Reactions]
trans-Cinnamate => cis-3-(3-Carboxyethenyl)-3,5-cyclohexadiene-1,2-diol. trans-Cinnamate + Oxygen + NADH + H+ <=> cis-3-(3-Carboxyethenyl)-3,5-cyclohexadiene-1,2-diol + NAD+ (R06783, EC 1.14.12.19). Catalysed by 3-phenylpropionate/trans-cinnamate dioxygenase ferredoxin component: KY499_11580.
2-Hydroxy-5-carboxymethylmuconate semialdehyde => 5-Carboxymethyl-2-hydroxymuconate. 2-Hydroxy-5-carboxymethylmuconate semialdehyde + NAD+ + H2O <=> 5-Carboxymethyl-2-hydroxymuconate + NADH + H+ (R04418, EC 1.2.1.60). Catalysed by 5-carboxymethyl-2-hydroxymuconic-semialdehyde dehydrogenase: hpaE (KY499_03505).
4-Hydroxyphenylacetate => 3,4-Dihydroxyphenylacetate. 4-Hydroxyphenylacetate + Oxygen + NADH + H+ <=> 3,4-Dihydroxyphenylacetate + NAD+ + H2O (R02698, EC 1.14.14.9). Catalysed by 4-hydroxyphenylacetate 3-monooxygenase: hpaB (KY499_17740).
Phenylpropanoate => cis-3-(Carboxy-ethyl)-3,5-cyclo-hexadiene-1,2-diol. Phenylpropanoate + Oxygen + NADH + H+ <=> cis-3-(Carboxy-ethyl)-3,5-cyclo-hexadiene-1,2-diol + NAD+ (R06782, EC 1.14.12.19). Catalysed by 3-phenylpropionate/trans-cinnamate dioxygenase ferredoxin component: KY499_11580.
